# Microbial metabolism in diverse environments - Marinobacter flavimaris (part 1 of 2)
KEGG pathway mfli01120
Organism: Marinobacter flavimaris (Prokaryotes > Bacteria > other Gammaproteobacteria > Marinobacter)
Projected from a reference pathway through KEGG orthologs, so not all of it need apply to this organism.
Only part of this genome's gene assignments is listed here.
Class: Pathway map

## Pentose phosphate pathway, non-oxidative phase, fructose-6P => ribose-5P (module M00007, complete in this genome)
1. D-Fructose 6-phosphate + D-Glyceraldehyde 3-phosphate <=> D-Erythrose 4-phosphate + D-Xylulose 5-phosphate (R01067, EC 2.2.1.1). Catalysed by transketolase: tkt (ACGK9W_12580).
2. D-Erythrose 4-phosphate + D-Fructose 6-phosphate <=> Sedoheptulose 7-phosphate + D-Glyceraldehyde 3-phosphate. Sedoheptulose 7-phosphate + D-Glyceraldehyde 3-phosphate <=> D-Erythrose 4-phosphate + D-Fructose 6-phosphate (R08575, EC 2.2.1.2). Catalysed by transaldolase: tal (ACGK9W_08815).
3. Sedoheptulose 7-phosphate + D-Glyceraldehyde 3-phosphate <=> D-Ribose 5-phosphate + D-Xylulose 5-phosphate (R01641, EC 2.2.1.1). Catalysed by transketolase: tkt.
4. D-Xylulose 5-phosphate <=> D-Ribulose 5-phosphate. D-Ribulose 5-phosphate <=> D-Xylulose 5-phosphate (R01529, EC 5.1.3.1). Catalysed by ribulose-phosphate 3-epimerase: rpe (ACGK9W_14480).
5. D-Ribulose 5-phosphate <=> D-Ribose 5-phosphate. D-Ribose 5-phosphate <=> D-Ribulose 5-phosphate (R01056, EC 5.3.1.6). Catalysed by ribose 5-phosphate isomerase A: rpiA (ACGK9W_14125).

## Methylcitrate cycle (module M00982, complete in this genome)
1. Oxaloacetate + Propanoyl-CoA <=> 2-Methylcitrate. 2-Methylcitrate + CoA <=> Propanoyl-CoA + Oxaloacetate + H2O (R00931, EC 2.3.3.5). Catalysed by 2-methylcitrate synthase: prpC (ACGK9W_07555).
2. 2-Methylcitrate <=> 2-Methyl-trans-aconitate. 2-Methylcitrate <=> 2-Methyl-trans-aconitate + H2O (R11263, EC 4.2.1.117). Catalysed by 2-methylcitrate dehydratase (2-methyl-trans-aconitate forming): acnD (ACGK9W_07550).
3. 2-Methyl-trans-aconitate <=> (Z)-But-2-ene-1,2,3-tricarboxylate (R11264, EC 5.3.3.-). Catalysed by 2-methylaconitate isomerase: prpF (ACGK9W_07545).
  Alternative to steps 2-3: 2-Methylcitrate <=> (Z)-But-2-ene-1,2,3-tricarboxylate. 2-Methylcitrate <=> (Z)-But-2-ene-1,2,3-tricarboxylate + H2O (R04424, EC 4.2.1.79). Catalysed by 2-methylcitrate dehydratase: prpD (ACGK9W_07525).
4. (Z)-But-2-ene-1,2,3-tricarboxylate <=> (2S,3R)-3-Hydroxybutane-1,2,3-tricarboxylate. (2S,3R)-3-Hydroxybutane-1,2,3-tricarboxylate <=> (Z)-But-2-ene-1,2,3-tricarboxylate + H2O (R04425, EC 4.2.1.99). Catalysed by aconitate hydratase A / 2-methylisocitrate dehydratase: acnA (ACGK9W_15325).
5. (2S,3R)-3-Hydroxybutane-1,2,3-tricarboxylate <=> Succinate. (2S,3R)-3-Hydroxybutane-1,2,3-tricarboxylate <=> Pyruvate + Succinate (R00409, EC 4.1.3.30). Catalysed by methylisocitrate lyase: prpB (ACGK9W_07560).
6. Succinate <=> Fumarate. Quinone + Succinate <=> Hydroquinone + Fumarate (R02164, EC 1.3.5.1). Catalysed by succinate dehydrogenase flavoprotein subunit: sdhA (ACGK9W_05140); succinate dehydrogenase cytochrome b subunit: sdhC (ACGK9W_05130); succinate dehydrogenase membrane anchor subunit: sdhD (ACGK9W_05135).
7. Fumarate <=> (S)-Malate. Reaction R01082.
8. (S)-Malate <=> Oxaloacetate. Reaction R00342 or R00361.

## Ectoine biosynthesis, aspartate => ectoine (module M00033, complete in this genome)
1. L-Aspartate <=> 4-Phospho-L-aspartate. Reaction R00480.
2. 4-Phospho-L-aspartate <=> L-Aspartate 4-semialdehyde. L-Aspartate 4-semialdehyde + Orthophosphate + NADP+ <=> 4-Phospho-L-aspartate + NADPH + H+ (R02291, EC 1.2.1.11). Catalysed by aspartate-semialdehyde dehydrogenase: asd (ACGK9W_07000).
3. L-Aspartate 4-semialdehyde <=> L-2,4-Diaminobutanoate. L-Glutamate + L-Aspartate 4-semialdehyde <=> 2-Oxoglutarate + L-2,4-Diaminobutanoate (R06977, EC 2.6.1.76). Catalysed by diaminobutyrate-2-oxoglutarate transaminase: ectB (ACGK9W_17440).
4. L-2,4-Diaminobutanoate <=> N(gamma)-Acetyldiaminobutyrate. L-2,4-Diaminobutanoate + Acetyl-CoA <=> N(gamma)-Acetyldiaminobutyrate + CoA (R06978, EC 2.3.1.178). Catalysed by L-2,4-diaminobutyric acid acetyltransferase: ectA (ACGK9W_17435).
5. N(gamma)-Acetyldiaminobutyrate <=> Ectoine. N(gamma)-Acetyldiaminobutyrate <=> H2O + Ectoine (R06979, EC 4.2.1.108). Catalysed by L-ectoine synthase: ACGK9W_17110.

## Entner-Doudoroff pathway, glucose-6P => glyceraldehyde-3P + pyruvate (module M00008, complete in this genome)
1. beta-D-Glucose 6-phosphate <=> D-Glucono-1,5-lactone 6-phosphate. beta-D-Glucose 6-phosphate + NADP+ <=> D-Glucono-1,5-lactone 6-phosphate + NADPH + H+ (R02736, EC 1.1.1.363, 1.1.1.49). Catalysed by glucose-6-phosphate 1-dehydrogenase: zwf (ACGK9W_08430).
2. D-Glucono-1,5-lactone 6-phosphate <=> 6-Phospho-D-gluconate. D-Glucono-1,5-lactone 6-phosphate + H2O <=> 6-Phospho-D-gluconate (R02035, EC 3.1.1.31). Catalysed by 6-phosphogluconolactonase: pgl (ACGK9W_08425).
3. 6-Phospho-D-gluconate <=> 2-Dehydro-3-deoxy-6-phospho-D-gluconate. 6-Phospho-D-gluconate <=> 2-Dehydro-3-deoxy-6-phospho-D-gluconate + H2O (R02036, EC 4.2.1.12). Catalysed by phosphogluconate dehydratase: edd (ACGK9W_08405).
4. 2-Dehydro-3-deoxy-6-phospho-D-gluconate <=> D-Glyceraldehyde 3-phosphate + Pyruvate. Reaction R05605.

## Dissimilatory nitrate reduction, nitrate => ammonia (module M00530, complete in this genome)
1. Nitrate <=> Nitrite. Nitrite + Acceptor + H2O <=> Nitrate + Reduced acceptor (R00798, EC 1.7.99.-). Catalysed by nitrate reductase / nitrite oxidoreductase, beta subunit: narH (ACGK9W_12840); nitrate reductase gamma subunit: narI (ACGK9W_12830). Alternatively: Nitrate + Hydroquinone <=> Nitrite + Quinone + H2O (R09497, EC 1.7.5.1). Catalysed by nitrate reductase / nitrite oxidoreductase, beta subunit: narH; nitrate reductase gamma subunit: narI.
2. Nitrite <=> Ammonia. Ammonia + 3 NAD+ + 2 H2O <=> Nitrite + 3 NADH + 3 H+ (R00787, EC 1.7.1.15). Catalysed by nitrite reductase (NADH) large subunit: nirB (ACGK9W_17560); nitrite reductase (NADH) small subunit: nirD (ACGK9W_17555).

## Pentose phosphate pathway (Pentose phosphate cycle) (module M00004, partly present)
1. beta-D-Glucose 6-phosphate <=> D-Glucono-1,5-lactone 6-phosphate. Reaction R02736 (zwf), as in step 1 of module M00008. Alternatively: beta-D-Glucose 6-phosphate + NAD+ <=> D-Glucono-1,5-lactone 6-phosphate + NADH + H+ (R10907, EC 1.1.1.363). Catalysed by glucose-6-phosphate 1-dehydrogenase: zwf.
2. D-Glucono-1,5-lactone 6-phosphate <=> 6-Phospho-D-gluconate. Reaction R02035 (pgl), as in step 2 of module M00008.
3. 6-Phospho-D-gluconate <=> D-Ribulose 5-phosphate. Reaction R01528 or R10221.
4. D-Ribulose 5-phosphate <=> D-Xylulose 5-phosphate. Reaction R01529 (rpe), as in step 4 of module M00007.
5. From the product of step 3: D-Ribulose 5-phosphate <=> D-Ribose 5-phosphate. Reaction R01056 (rpiA), as in step 5 of module M00007.
6. D-Ribose 5-phosphate + D-Xylulose 5-phosphate <=> Sedoheptulose 7-phosphate + D-Glyceraldehyde 3-phosphate. Reaction R01641 (tkt), as in step 3 of module M00007.
7. Sedoheptulose 7-phosphate + D-Glyceraldehyde 3-phosphate <=> D-Erythrose 4-phosphate + D-Fructose 6-phosphate. Reaction R08575 (tal), as in step 2 of module M00007.
8. D-Erythrose 4-phosphate + D-Xylulose 5-phosphate <=> D-Fructose 6-phosphate + D-Glyceraldehyde 3-phosphate. Reaction R01067 (tkt), as in step 1 of module M00007.
9. D-Fructose 6-phosphate <=> alpha-D-Glucose 6-phosphate. alpha-D-Glucose 6-phosphate <=> D-Fructose 6-phosphate (R13199, EC 5.3.1.9). Catalysed by glucose-6-phosphate isomerase: pgi (ACGK9W_20230).
10. alpha-D-Glucose 6-phosphate <=> beta-D-Glucose 6-phosphate (R02739, EC 5.3.1.9). Catalysed by glucose-6-phosphate isomerase: pgi.

## Reductive citrate cycle (Arnon-Buchanan cycle) (module M00173, partly present)
1. Acetyl-CoA <=> Pyruvate. 2 Reduced ferredoxin + Acetyl-CoA + CO2 + 2 H+ <=> 2 Oxidized ferredoxin + Pyruvate + CoA (R01196, EC 1.2.7.1). Catalysed by pyruvate-ferredoxin/flavodoxin oxidoreductase: nifJ (ACGK9W_15120). Alternatively: Pyruvate + CoA + Oxidized flavodoxin <=> Acetyl-CoA + CO2 + Reduced flavodoxin (R10866, EC 1.2.8.1). Catalysed by pyruvate-ferredoxin/flavodoxin oxidoreductase: nifJ.
2. Pyruvate <=> Phosphoenolpyruvate. ATP + Pyruvate + H2O <=> AMP + Phosphoenolpyruvate + Orthophosphate (R00199, EC 2.7.9.2). Catalysed by pyruvate, water dikinase: ppsA (ACGK9W_08740).
3. Phosphoenolpyruvate <=> Oxaloacetate. Orthophosphate + Oxaloacetate <=> H2O + Phosphoenolpyruvate + CO2 (R00345, EC 4.1.1.31). Catalysed by phosphoenolpyruvate carboxylase: ppc (ACGK9W_01300).
  Alternative to steps 2-3: Pyruvate <=> Oxaloacetate. ATP + Pyruvate + HCO3- <=> ADP + Orthophosphate + Oxaloacetate (R00344, EC 6.4.1.1). Catalysed by pyruvate carboxylase subunit B: oadA (ACGK9W_17855).
4. Oxaloacetate <=> (S)-Malate. Reaction R00342.
5. (S)-Malate <=> Fumarate. Reaction R01082.
6. Fumarate <=> Succinate. Reaction R02164 (sdhA, sdhC, sdhD), as in step 6 of module M00982.
7. Succinate <=> Succinyl-CoA. ATP + Succinate + CoA <=> ADP + Orthophosphate + Succinyl-CoA (R00405, EC 6.2.1.5). Catalysed by succinyl-CoA synthetase alpha subunit: sucD (ACGK9W_05170); succinyl-CoA synthetase beta subunit: sucC (ACGK9W_05165).
8. Succinyl-CoA <=> 2-Oxoglutarate. Reaction R01197.
9. 2-Oxoglutarate <=> Isocitrate. Isocitrate + NADP+ <=> 2-Oxoglutarate + CO2 + NADPH + H+ (R00267, EC 1.1.1.42). Catalysed by isocitrate dehydrogenase: ACGK9W_06035.
10. Isocitrate <=> cis-Aconitate. Isocitrate <=> cis-Aconitate + H2O (R01900, EC 4.2.1.3). Catalysed by aconitate hydratase A / 2-methylisocitrate dehydratase: acnA.
11. cis-Aconitate <=> Citrate. Citrate <=> cis-Aconitate + H2O (R01325, EC 4.2.1.3). Catalysed by aconitate hydratase A / 2-methylisocitrate dehydratase: acnA.
12. Citrate <=> (3S)-Citryl-CoA. Reaction R01322.
13. (3S)-Citryl-CoA <=> Oxaloacetate + Acetyl-CoA. Reaction R00354.

## Reductive pentose phosphate cycle (Calvin cycle) (module M00165, partly present)
1. CO2 + D-Ribulose 1,5-bisphosphate <=> 3-Phospho-D-glycerate. Reaction R00024.
2. 3-Phospho-D-glycerate <=> 3-Phospho-D-glyceroyl phosphate. Reaction R01512.
3. 3-Phospho-D-glyceroyl phosphate <=> D-Glyceraldehyde 3-phosphate. D-Glyceraldehyde 3-phosphate + Orthophosphate + NAD+ <=> 3-Phospho-D-glyceroyl phosphate + NADH + H+ (R01061, EC 1.2.1.12, 1.2.1.59). Catalysed by glyceraldehyde 3-phosphate dehydrogenase (phosphorylating): gap (ACGK9W_08410), ACGK9W_08880; glyceraldehyde-3-phosphate dehydrogenase (NAD(P)+) (phosphorylating): ACGK9W_19305. Alternatively: D-Glyceraldehyde 3-phosphate + Orthophosphate + NADP+ <=> 3-Phospho-D-glyceroyl phosphate + NADPH + H+ (R01063, EC 1.2.1.59). Catalysed by glyceraldehyde-3-phosphate dehydrogenase (NAD(P)+) (phosphorylating): ACGK9W_19305.
4. D-Glyceraldehyde 3-phosphate <=> Glycerone phosphate (R01015, EC 5.3.1.1). Catalysed by triosephosphate isomerase (TIM): tpiA (ACGK9W_13515).
5. D-Glyceraldehyde 3-phosphate + Glycerone phosphate <=> D-Fructose 1,6-bisphosphate. D-Fructose 1,6-bisphosphate <=> Glycerone phosphate + D-Glyceraldehyde 3-phosphate (R01068, EC 4.1.2.13). Catalysed by fructose-bisphosphate aldolase, class II: fba (ACGK9W_12565).
6. D-Fructose 1,6-bisphosphate <=> D-Fructose 6-phosphate. Reaction R00762.
7. D-Fructose 6-phosphate + D-Glyceraldehyde 3-phosphate <=> D-Erythrose 4-phosphate + D-Xylulose 5-phosphate. Reaction R01067 (tkt), as in step 1 of module M00007.
8. D-Erythrose 4-phosphate + Glycerone phosphate <=> Sedoheptulose 1,7-bisphosphate. Sedoheptulose 1,7-bisphosphate <=> Glycerone phosphate + D-Erythrose 4-phosphate (R01829, EC 4.1.2.13). Catalysed by fructose-bisphosphate aldolase, class II: fba.
9. From the product of step 7: D-Erythrose 4-phosphate + D-Fructose 6-phosphate <=> Sedoheptulose 7-phosphate + D-Glyceraldehyde 3-phosphate. Reaction R08575 (tal), as in step 2 of module M00007.
10. From the product of step 8: Sedoheptulose 1,7-bisphosphate <=> Sedoheptulose 7-phosphate. Reaction R01845.
11. Sedoheptulose 7-phosphate + D-Glyceraldehyde 3-phosphate <=> D-Ribose 5-phosphate + D-Xylulose 5-phosphate. Reaction R01641 (tkt), as in step 3 of module M00007.
12. D-Ribose 5-phosphate <=> D-Ribulose 5-phosphate. Reaction R01056 (rpiA), as in step 5 of module M00007.
13. From the product of step 11: D-Xylulose 5-phosphate <=> D-Ribulose 5-phosphate. Reaction R01529 (rpe), as in step 4 of module M00007.
14. D-Ribulose 5-phosphate <=> D-Ribulose 1,5-bisphosphate. Reaction R01523.

## Phenylacetate degradation, phenylaxetate => acetyl-CoA/succinyl-CoA (module M00878, partly present)
1. Phenylacetic acid <=> Phenylacetyl-CoA. ATP + Phenylacetic acid + CoA <=> AMP + Diphosphate + Phenylacetyl-CoA (R02539, EC 6.2.1.30). Catalysed by phenylacetate-CoA ligase: paaK (ACGK9W_11220).
2. Phenylacetyl-CoA <=> 2-(1,2-Epoxy-1,2-dihydrophenyl)acetyl-CoA. Phenylacetyl-CoA + Oxygen + NADPH + H+ <=> 2-(1,2-Epoxy-1,2-dihydrophenyl)acetyl-CoA + H2O + NADP+ (R09838, EC 1.14.13.149). Catalysed by ring-1,2-phenylacetyl-CoA epoxidase subunit PaaA: paaA (ACGK9W_11225); ring-1,2-phenylacetyl-CoA epoxidase subunit PaaB: paaB (ACGK9W_11230); ring-1,2-phenylacetyl-CoA epoxidase subunit PaaC: paaC (ACGK9W_11235); ring-1,2-phenylacetyl-CoA epoxidase subunit PaaD: paaD (ACGK9W_11240); ring-1,2-phenylacetyl-CoA epoxidase subunit PaaE: paaE (ACGK9W_11245).
3. 2-(1,2-Epoxy-1,2-dihydrophenyl)acetyl-CoA <=> 2-Oxepin-2(3H)-ylideneacetyl-CoA. Reaction R09837.
4. 2-Oxepin-2(3H)-ylideneacetyl-CoA <=> 3-Oxo-5,6-dehydrosuberyl-CoA semialdehyde. 2-Oxepin-2(3H)-ylideneacetyl-CoA + H2O <=> 3-Oxo-5,6-dehydrosuberyl-CoA semialdehyde (R09836, EC 3.3.2.12). Catalysed by oxepin-CoA hydrolase / 3-oxo-5,6-dehydrosuberyl-CoA semialdehyde dehydrogenase: paaZ (ACGK9W_11250).
5. 3-Oxo-5,6-dehydrosuberyl-CoA semialdehyde <=> 3-Oxo-5,6-dehydrosuberyl-CoA. 3-Oxo-5,6-dehydrosuberyl-CoA semialdehyde + NADP+ + H2O <=> 3-Oxo-5,6-dehydrosuberyl-CoA + NADPH + H+ (R09820, EC 1.2.1.91). Catalysed by oxepin-CoA hydrolase / 3-oxo-5,6-dehydrosuberyl-CoA semialdehyde dehydrogenase: paaZ.
6. 3-Oxo-5,6-dehydrosuberyl-CoA <=> 5-Carboxy-2-pentenoyl-CoA. Reaction R09839.
7. 5-Carboxy-2-pentenoyl-CoA <=> (3S)-3-Hydroxyadipyl-CoA. 5-Carboxy-2-pentenoyl-CoA + H2O <=> (3S)-3-Hydroxyadipyl-CoA (R06942, EC 4.2.1.17). Catalysed by 3-hydroxyacyl-CoA dehydrogenase / enoyl-CoA hydratase / 3-hydroxybutyryl-CoA epimerase / enoyl-CoA isomerase: fadB (ACGK9W_05105).
8. (3S)-3-Hydroxyadipyl-CoA <=> 3-Oxoadipyl-CoA. (3S)-3-Hydroxyadipyl-CoA + NAD+ <=> 3-Oxoadipyl-CoA + NADH + H+ (R06941, EC 1.1.1.157, 1.1.1.35). Catalysed by 3-hydroxybutyryl-CoA dehydrogenase: paaH (ACGK9W_11205); 3-hydroxyacyl-CoA dehydrogenase / enoyl-CoA hydratase / 3-hydroxybutyryl-CoA epimerase / enoyl-CoA isomerase: fadB.
9. 3-Oxoadipyl-CoA <=> Succinyl-CoA. Succinyl-CoA + Acetyl-CoA <=> CoA + 3-Oxoadipyl-CoA (R00829, EC 2.3.1.174). Catalysed by 3-oxoadipyl-CoA thiolase: pcaF (ACGK9W_11215).

## Further reactions
  Acetyl-CoA <=> Malonyl-CoA. ATP + Acetyl-CoA + HCO3- <=> ADP + Orthophosphate + Malonyl-CoA (R00742, EC 6.4.1.2). Catalysed by acetyl-CoA carboxylase, biotin carboxylase subunit: accC (ACGK9W_14165); acetyl-CoA carboxylase carboxyl transferase subunit beta: accD (ACGK9W_06970); acetyl-CoA carboxylase biotin carboxyl carrier protein: accB (ACGK9W_14160).
  3-Hydroxypropionyl-CoA <=> Propenoyl-CoA. 3-Hydroxypropionyl-CoA <=> Propenoyl-CoA + H2O (R03045, EC 4.2.1.17). Catalysed by 3-hydroxyacyl-CoA dehydrogenase / enoyl-CoA hydratase / 3-hydroxybutyryl-CoA epimerase / enoyl-CoA isomerase: fadB.
  Crotonoyl-CoA <=> (S)-3-Hydroxybutanoyl-CoA. (S)-3-Hydroxybutanoyl-CoA <=> Crotonoyl-CoA + H2O (R03026, EC 4.2.1.17). Catalysed by 3-hydroxyacyl-CoA dehydrogenase / enoyl-CoA hydratase / 3-hydroxybutyryl-CoA epimerase / enoyl-CoA isomerase: fadB.
  (S)-3-Hydroxybutanoyl-CoA <=> Acetoacetyl-CoA. (S)-3-Hydroxybutanoyl-CoA + NAD+ <=> Acetoacetyl-CoA + NADH + H+ (R01975, EC 1.1.1.35). Catalysed by 3-hydroxyacyl-CoA dehydrogenase / enoyl-CoA hydratase / 3-hydroxybutyryl-CoA epimerase / enoyl-CoA isomerase: fadB.
  Acetoacetyl-CoA <=> Acetyl-CoA. 2 Acetyl-CoA <=> CoA + Acetoacetyl-CoA (R00238, EC 2.3.1.9). Catalysed by acetyl-CoA C-acetyltransferase: ACGK9W_10005.
  Oxaloacetate + Acetyl-CoA <=> Citrate. Citrate + CoA <=> Acetyl-CoA + H2O + Oxaloacetate (R00351, EC 2.3.3.1, 2.3.3.5). Catalysed by citrate synthase: gltA (ACGK9W_05125); 2-methylcitrate synthase: prpC.
  Isocitrate <=> Oxalosuccinate. Isocitrate + NADP+ <=> Oxalosuccinate + NADPH + H+ (R01899, EC 1.1.1.42). Catalysed by isocitrate dehydrogenase: ACGK9W_06035.
  Oxalosuccinate <=> 2-Oxoglutarate. Oxalosuccinate <=> 2-Oxoglutarate + CO2 (R00268, EC 1.1.1.42). Catalysed by isocitrate dehydrogenase: ACGK9W_06035.
  2-Oxoglutarate <=> L-Glutamate. L-Glutamate + NADP+ + H2O <=> 2-Oxoglutarate + Ammonia + NADPH + H+ (R00248, EC 1.4.1.13). Catalysed by glutamate synthase (NADPH) large chain: gltB (ACGK9W_21085).
  5-Aminopentanoate <=> 5-Oxopentanoate. 5-Aminopentanoate + 2-Oxoglutarate <=> 5-Oxopentanoate + L-Glutamate (R02274, EC 2.6.1.48). Catalysed by 4-aminobutyrate aminotransferase / (S)-3-amino-2-methylpropionate transaminase / 5-aminovalerate transaminase: gabT (ACGK9W_16730).
  Glycine <=> L-Serine. 5,10-Methylenetetrahydrofolate + Glycine + H2O <=> Tetrahydrofolate + L-Serine (R00945, EC 2.1.2.1). Catalysed by glycine hydroxymethyltransferase: glyA (ACGK9W_21115).
  2-Phospho-D-glycerate <=> Phosphoenolpyruvate. 2-Phospho-D-glycerate <=> Phosphoenolpyruvate + H2O (R00658, EC 4.2.1.11). Catalysed by enolase 1/2/3: eno (ACGK9W_03785).
  trans-Cinnamate <=> cis-3-(3-Carboxyethenyl)-3,5-cyclohexadiene-1,2-diol. trans-Cinnamate + Oxygen + NADH + H+ <=> cis-3-(3-Carboxyethenyl)-3,5-cyclohexadiene-1,2-diol + NAD+ (R06783, EC 1.14.12.19). Catalysed by 3-phenylpropionate/trans-cinnamate dioxygenase ferredoxin reductase component: ACGK9W_03035.
  Acetyl phosphate <=> Acetyl-CoA. Acetyl-CoA + Orthophosphate <=> CoA + Acetyl phosphate (R00230, EC 2.3.1.8). Catalysed by phosphate acetyltransferase: pta (ACGK9W_05030).
  Formate + Tetrahydrofolate <=> 10-Formyltetrahydrofolate. Tetrahydrofolate + Formate + ATP <=> ADP + Orthophosphate + 10-Formyltetrahydrofolate (R00943, EC 6.3.4.3). Catalysed by formate--tetrahydrofolate ligase: ACGK9W_11885.
  10-Formyltetrahydrofolate <=> 5,10-Methenyltetrahydrofolate. 5,10-Methenyltetrahydrofolate + H2O <=> 10-Formyltetrahydrofolate + H+ (R01655, EC 3.5.4.9). Catalysed by methylenetetrahydrofolate dehydrogenase (NADP+) / methenyltetrahydrofolate cyclohydrolase: folD (ACGK9W_08520).
